Retinol metabolism in Apilactobacillus kunkeei
Subsystem of Lactobacillus kunkeei strain FF30-6 (Tjmoutinho/Lactobacillus), a genome-scale metabolic model of Apilactobacillus kunkeei. It holds 4 reactions and 4 genes.
The model file names no subsystems; reactions are grouped by the subsystem or pathway that their identifiers have in BiGG, VMH, KEGG or MetaCyc, so a group may be only a fragment of its pathway.

1. Palmitoyl-CoA:retinol O-acyltransferase (rxn01701_c), EC 2.3.1.76
   Palmitoyl-CoA + Retinol <=> CoA + Retinol palmitate  (cytosol)
   Genes: 148814_._25_._peg_._872

2. Acyl-CoA:retinol O-acyltransferase (rxn06160_c), EC 2.3.1.76
   Retinol + Acyl-CoA <=> CoA + H+ + Retinyl ester  (cytosol)
   Genes: 148814_._25_._peg_._872

3. Retinol:NAD+ oxidoreductase (rxn01530_c), EC 1.1.1.1, 1.1.1.105
   NAD + Retinol <=> NADH + H+ + Retinal  (cytosol)
   Genes: 148814_._25_._peg_._1439 or 148814_._25_._peg_._509 or 148814_._25_._peg_._622

4. Palmitoyl-CoA:retinol O-acyltransferase (rxn11892_c), EC 2.3.1.76
   Palmitoyl-CoA + 11-cis-Retinol <=> CoA + 11-cis-Retinyl palmitate  (cytosol)
   Genes: 148814_._25_._peg_._872